De Novo Triacylglycerol Biosynthesis TG(i-15:0/18:0/18:1(11Z)) (SMP0085648, PW086667)

Organism: Caenorhabditis elegans
Category: Metabolic

Summary
A triglyceride (TG, triacylglycerol, TAG, or triacylglyceride) is an ester derived from glycerol and three fatty acids. Triglycerides are the main constituents of body fat in humans and other animals, as well as vegetable fat (Wikipedia). De novo biosynthesis of triglycerides is also known as the phosphatidic acid pathway. All membrane-localized enzymes are coloured dark green in the image. First, dihydroxyacetone phosphate (or glycerone phosphate) from glycolysis is used by the cytoplasmic enzyme glycerol-3-phosphate dehydrogenase [NAD(+)] to synthesize sn-glycerol 3-phosphate. Second, the mitochondrial outer membrane enzyme glycerol-3-phosphate acyltransferase esterifies an acyl-group to the sn-1 position of sn-glycerol 3-phosphate to form 1-acyl-sn-glycerol 3-phosphate (lysophosphatidic acid or LPA). The next three steps are localized to the endoplasmic reticulum membrane. The enzyme 1-acyl-sn-glycerol-3-phosphate acyltransferase converts LPA into phosphatidic acid (1,2-diacyl-sn-glycerol 3-phosphate) by esterifying an acyl-group to the sn-2 position of the glycerol backbone. Next, phosphatidate phosphatase catalyzes the conversion of phosphatidic acid into diacylglycerol. Last, the enzyme diacylglycerol O-acyltransferase synthesizes triacylglycerol from diacylglycerol and a fatty acyl-CoA.

Steps
1. NADH + Dihydroxyacetone phosphate + Hydrogen Ion => NAD + Glycerol 3-phosphate; catalyst: Glycerol-3-phosphate dehydrogenase [NAD(+)], cytoplasmic (gpdh-2)
2. Isopentadecanoyl-CoA + Glycerol 3-phosphate => Coenzyme A + LPA(i-15:0/0:0); catalyst: Probable glycerol-3-phosphate acyltransferase, mitochondrial (acl-6)
3. Transport: LPA(i-15:0/0:0) [Mitochondrial Outer Membrane] => LPA(i-15:0/0:0) [Endoplasmic Reticulum Membrane]
4. LPA(i-15:0/0:0) + Stearoyl-CoA => Coenzyme A + PA(i-15:0/18:0); catalyst: Putative 1-acyl-sn-glycerol-3-phosphate acyltransferase acl-1 (acl-1)
5. PA(i-15:0/18:0) + Water => DG(i-15:0/18:0/0:0) + Phosphate; catalyst: LiPIN (Mammalian lipodystrophy associated) homolog (lpin-1)
6. DG(i-15:0/18:0/0:0) + cis-Vaccenoyl-CoA => Coenzyme A + TG(i-15:0/18:0/18:1(11Z)); catalyst: O-acyltransferase (mboa-2)

Linked pathways
Glycolysis via Dihydroxyacetone phosphate

Proteins
Probable glycerol-3-phosphate dehydrogenase 2 (gpdh-2, P34517); O-acyltransferase (mboa-2, Q9NCE1); LiPIN (Mammalian lipodystrophy associated) homolog (lpin-1, Q9XXT5); Putative 1-acyl-sn-glycerol-3-phosphate acyltransferase acl-1 (acl-1, Q93841); Probable glycerol-3-phosphate acyltransferase, mitochondrial (acl-6, Q22949)

Metabolites
Coenzyme A; DG(i-15:0/18:0/0:0); Dihydroxyacetone phosphate; Glycerol 3-phosphate; Hydrogen Ion; Isopentadecanoyl-CoA; LPA(i-15:0/0:0); NAD; NADH; PA(i-15:0/18:0); Phosphate; Stearoyl-CoA; TG(i-15:0/18:0/18:1(11Z)); Water; cis-Vaccenoyl-CoA